AGORA2 Salmonella enterica subsp enterica serovar Agona str 72 A 52: Inositol phosphate metabolism
Organism: Salmonella enterica subsp enterica serovar Agona str 72 A 52
17 reactions and 21 genes.

1. 1-Phosphatidyl-1D-Myo-Inositol-3, 4-Bisphosphate 4-Phosphohydrolase (HMR_6549), EC 3.1.3.66
   H2O + 1-phosphatidyl-1D-myo-inositol 3,4-bisphosphate(5-) => 1-phosphatidyl-1D-myo-inositol 3-phosphate(3-) + phosphate  (cytosol)
   Genes: SA72_RS16450
   Rhea 17196; KEGG R07299

2. Phosphatidylinositol-3, 4, 5-Trisphosphate 3-Phosphatase (HMR_6550), EC 3.1.3.67
   H2O + 1-phosphatidyl-1D-myo-inositol 3,4-bisphosphate(5-) => 1-phosphatidyl-1D-myo-inositol 4-phosphate(3-) + phosphate  (cytosol)
   Genes: WP_000106854.1

3. ATP:1-phosphatidyl-1D-myo-inositol-4-phosphate 5-phosphotransferase (PMIPPT)
   ATP + 1-phosphatidyl-1D-myo-inositol 4-phosphate(3-) <=> ADP + H+ + phosphatidylinositol 4,5-bisphosphate  (cytosol)
   Genes: WP_000983569.1 or WP_000818621.1

4. Phosphatidylinositol-3,4,5-trisphosphate 3-phosphohydrolase (PITPPH)
   H2O + 1-phosphatidyl-1D-myo-inositol 3,4,5-trisphosphate(7-) <=> phosphatidylinositol 4,5-bisphosphate + phosphate  (cytosol)
   Genes: WP_000948795.1

5. Inositol-1, 3-Bisphosphate 3-Phosphatase (MI13PP), EC 3.1.3.64
   H2O + 1D-myo-Inositol 1,3-bisphosphate => 1D-myo-inositol 1-phosphate(2-) + phosphate  (cytosol)
   Genes: WP_000106854.1
   MetaNetX MNXR101563

6. Myo-Inositol 1-Phosphatase (MI1PP), EC 3.1.3.25
   H2O + 1D-myo-inositol 1-phosphate(2-) => myo-inositol + phosphate  (cytosol)
   Genes: SA72_RS15810
   Rhea 27673; KEGG R01185; MetaNetX MNXR101570

7. inositol 2 dehydrogenase (INS2D), EC 1.1.1.18
   myo-inositol + NAD+ => 2-Inosose + H+ + NADH  (cytosol)
   Genes: WP_000172704.1 or WP_000736098.1
   MetaNetX MNXR3109

8. 2-Inosose dehydratase (2INSD), EC 4.2.1.44
   2-Inosose => D-2,3-Diketo 4-deoxy-epi-inositol + H2O  (cytosol)
   Genes: SA72_RS16555
   MetaNetX MNXR73960

9. D-2,3-Diketo 4-deoxy-epi-inositol dehydratase (DKDID), EC 3.7.1
   D-2,3-Diketo 4-deoxy-epi-inositol + H2O => 2-deoxy-5-keto-D-gluconic acid + H+  (cytosol)
   Genes: SA72_RS16585
   MetaNetX MNXR87216

10. 5-deoxy-glucuronate isomerase (EC 5.3.1.-) (5DGCLURI), EC 5.3.1.30
   5-Deoxy glucuronic acid <=> 2-deoxy-5-keto-D-gluconic acid  (cytosol)
   Genes: WP_000002010.1 or SA72_RS16540
   MetaNetX MNXR18179

11. 2-Deoxy-5-Keto-D-gluconate kinase (D5KGK), EC 2.7.1.92
   ATP + 2-deoxy-5-keto-D-gluconic acid => ADP + 6-phosphonato-5-dehydro-2-deoxy-D-gluconate(3-) + H+  (cytosol)
   Genes: (WP_000002010.1 or SA72_RS16540) and SA72_RS16580
   MetaNetX MNXR8291

12. D-2,3-Dikety 4-deoxy-epi-inisitol dehydratase (DKDID2), EC 3.7.1.22
   D-2,3-Diketo 4-deoxy-epi-inositol + H2O => 5-Deoxy glucuronic acid + H+  (cytosol)
   Genes: SA72_RS16585 or (SA72_RS13255 or WP_001098923.1)
   MetaNetX MNXR75503

13. Inositol-1, 4, 5-Trisphosphate 3-Kinase (MI145PK)
   ATP + 1D-myo-inositol 1,4,5-trisphosphate(6-) => ADP + H+ + 1D-myo-inositol 1,3,4,5-tetrakisphosphate(8-)  (cytosol)
   Genes: SA72_RS17285 or WP_000561696.1
   MetaNetX MNXR101564

14. Inositol-3, 4-Bisphosphate 4-Phosphatase (MI34PP), EC 3.1.3.66
   H2O + 1D-myo-Inositol 3,4-bisphosphate => 1D-myo-inositol 3-phosphate(2-) + phosphate  (cytosol)
   Genes: SA72_RS16450
   MetaNetX MNXR100776

15. Myo-Inositol 3-Phosphatase (MI3PP), EC 3.1.3.25
   H2O + 1D-myo-inositol 3-phosphate(2-) => myo-inositol + phosphate  (cytosol)
   Genes: SA72_RS15810
   Rhea 30742; KEGG R01187; MetaNetX MNXR101574

16. Myo-Inositol 4-Phosphatase (MI4PP), EC 3.1.3.25
   H2O + 1D-myo-inositol 4-phosphate(2-) => myo-inositol + phosphate  (cytosol)
   Genes: SA72_RS15810
   Rhea 30738; KEGG R01186; MetaNetX MNXR101579

17. myo-Inositol-hexakisphosphate 6-phosphohydrolase (MINOHPPH)
   H2O + myo-inositol hexakisphosphate(12-) <=> myo-inositol 1,3,4,5,6-pentakisphosphate(10-) + phosphate  (cytosol)
   Genes: SA72_RS23785 or SA72_RS29050 or SA72_RS25370 or WP_001132983.1